SRR9222120.asm1 (Gibbons-Lab/2021_microbiome_course_data): Methionine Metabolism
Organism: an organism or community that the file does not name
18 reactions and 15 genes.
The model file names no subsystems; reactions are grouped by the subsystem or pathway that their identifiers have in BiGG, VMH, KEGG or MetaCyc, so a group may be only a fragment of its pathway.

1. Acireductone dioxygenase (ARD_1), EC 1.13.11.54
   1,2-Dihydroxy-5-(methylthio)pent-1-en-3-one + O2 → 4-Methylthio-2-oxobutanoate + Formate + H+  (cytosol)

2. Methionine transaminase (ARAT), EC 2.6.1.5, 2.6.1.57
   4-Methylthio-2-oxobutanoate + L-Glutamate ⇌ 2-Oxoglutarate + H+ + L-Methionine  (cytosol)
   Genes: k141_138_151

3. Methionine adenosyltransferase (METAT), EC 2.5.1.6
   ATP + H2O + L-Methionine → S-Adenosyl-L-methionine + Phosphate + Diphosphate  (cytosol)
   Genes: k141_26_43 or k141_80_2

4. Cytosine 5 methyltransferase (CYTOM), EC 2.1.1.37
   S-Adenosyl-L-methionine + Cytosine ⇌ 5-Methylcytosine + S-Adenosyl-L-homocysteine + H+  (cytosol)
   Genes: k141_64_49 or k141_65_2

5. S-adenosylhomocysteine nucleosidase (AHCYSNS), EC 3.2.2.9
   S-Adenosyl-L-homocysteine + H2O → Adenine + S-Ribosyl-L-homocysteine  (cytosol)
   Genes: k141_86_26

6. S-ribosylhomocysteine cleavage enzyme (RHCCE), EC 4.4.1.21
   S-Ribosyl-L-homocysteine → 4,5-dihydroxy-2,3-pentanedione + L-Homocysteine  (cytosol)
   Genes: k141_136_35

7. 4,5-dihydroxy-2,3-pentanedione cyclization (spontaneous) (DHPTDCs2)
   4,5-dihydroxy-2,3-pentanedione → (2R,4S)-2-methyl-2,4-dihydroxydihydrofuran-3-one  (cytosol)
   Genes: none (spontaneous)

8. (2R,4S)-2-methyl-2,3,3,4-tetrahydroxytetrahydrofuran synthesis (spontaneous) (MTHTHFSs)
   H2O + (2R,4S)-2-methyl-2,4-dihydroxydihydrofuran-3-one → (2R,4S)-2-methyl-2,3,3,4-tetrahydroxytetrahydrofuran  (cytosol)
   Genes: none (spontaneous)

9. Adenosylhomocysteinase (AHCi), EC 3.3.1.1
   S-Adenosyl-L-homocysteine + H2O ⇌ Adenosine + L-Homocysteine  (cytosol)
   Genes: k141_86_26

10. Cystathionine beta synthase (CYSTS), EC 4.2.1.22
   L-Homocysteine + L-Serine → L-Cystathionine + H2O  (cytosol)
   Genes: k141_101_133

11. Cystathionine b-lyase (CYSTL), EC 4.4.1.8
   L-Cystathionine + H2O → L-Homocysteine + Ammonium + Pyruvate  (cytosol)
   Genes: k141_138_151

12. Homocysteine S-methyltransferase (HCYSMT), EC 2.1.1.10
   S-Adenosyl-L-methionine + L-Homocysteine → S-Adenosyl-L-homocysteine + H+ + L-Methionine  (cytosol)
   Genes: k141_8_13

13. MS_1
   L-Homocysteine + 5 Methyltetrahydropteroyltri L glutamate C25H36N8O12 ⇌ Tetrahydropteroyltri L glutamate C24H34N8O12 + L-Methionine  (cytosol)
   Genes: k141_3_13

14. Methionine synthase (METS), EC 2.1.1.13
   5-Methyltetrahydrofolate + L-Homocysteine → H+ + L-Methionine + 5,6,7,8-Tetrahydrofolate  (cytosol)

15. L-methionine-S-oxide reductase (METSOXR1), EC 1.8.4.13, 1.8.4.14
   L-Methionine Sulfoxide + Reduced thioredoxin → H2O + L-Methionine + Oxidized thioredoxin  (cytosol)
   Genes: k141_144_62 or k141_26_48 or k141_36_9 or k141_3_209 or (k141_101_37 and k141_36_9) or (k141_101_37 and k141_3_209) or (k141_144_62 and k141_36_9) or (k141_144_62 and k141_3_209)

16. L-methionine-R-sulfoxide reductase (METSOXR2), EC 1.8.4.14
   L-methionine-R-sulfoxide + Reduced thioredoxin → H2O + L-Methionine + Oxidized thioredoxin  (cytosol)
   Genes: k141_26_48 or k141_36_9 or k141_3_209 or (k141_101_37 and k141_36_9) or (k141_101_37 and k141_3_209) or (k141_144_62 and k141_36_9) or (k141_144_62 and k141_3_209) or (k141_26_48 and k141_36_9) or (k141_26_48 and k141_3_209)

17. Homoserine O trans acetylase (HSERTA), EC 2.3.1.31
   Acetyl-CoA + L-Homoserine → O Acetyl L homoserine + Coenzyme A  (cytosol)

18. O acetylhomoserine  thiol  lyase (AHSERL), EC 2.5.1.49
   O Acetyl L homoserine + Methanethiol → Acetate + H+ + L-Methionine  (cytosol)
   Genes: k141_101_133